AGORA2 Lactobacillus iners LEAF 2062A h1: Alanine and aspartate metabolism
Organism: Lactobacillus iners LEAF 2062A h1
7 reactions and 6 genes.
Reactions are grouped by the subsystem they have in other AGORA2 strains.

1. Alanine Racemase, EC 5.1.1.1
   L-alanine ⇌ D-alanine  (cytoplasm)
   Genes: 879303.3.644.peg
   Rhea 20252; KEGG R00401; MetaNetX MNXR95693

2. D-alanine--D-alanine ligase (EC 6.3.2.4)
   2 D-alanine + ATP → ADP + D-Alanyl-D-alanine + H+ + phosphate  (cytoplasm)
   MetaNetX MNXR614

3. Argininosuccinate Lyase, EC 4.3.2.1
   N(omega)-(L-Arginino)succinate ⇌ L-arginine + Fumarate  (cytoplasm)
   Genes: 879303.3.929_25.peg
   Rhea 24023; KEGG R01086; MetaNetX MNXR95948

4. N-Acetyl-L-Aspartate Amidohydrolase, EC 3.5.1.15
   N-acetyl-L-aspartate(2-) + H2O → Acetate + L-aspartate  (cytoplasm)
   Genes: HMPREF9218_RS01060
   MetaNetX MNXR101806

5. Asparagine Synthase (Glutamine-Hydrolysing), EC 6.3.5.4
   L-aspartate + ATP + L-glutamine + H2O → AMP + L-asparagine + L-glutamate + H+ + Diphosphate  (cytoplasm)
   Genes: 879303.3.765_11.peg
   Rhea 12231; KEGG R00578; MetaNetX MNXR96059

6. Aspartate Transaminase, EC 2.6.1.1
   2-Oxoglutarate + L-aspartate ⇌ L-glutamate + Oxaloacetate  (cytoplasm)
   Genes: WP_006730538.1
   Rhea 21827; KEGG R00355; MetaNetX MNXR96079

7. asparagine synthetase, EC 6.3.1.1
   L-aspartate + ATP + Ammonium → AMP + L-asparagine + H+ + Diphosphate  (cytoplasm)
   Genes: 879303.3.220.peg
   MetaNetX MNXR81756

Genes: 879303.3.644.peg, 879303.3.929_25.peg, 879303.3.765_11.peg, 879303.3.220.peg, WP_006730538.1, HMPREF9218_RS01060